De Novo Triacylglycerol Biosynthesis TG(14:1(9Z)/24:0/18:2(9Z,12Z)) (SMP0154216, PW155885)

Organism: Bos taurus
Category: Metabolite Pathway / Metabolic
Propagated by homology from SMP0020767

Description:
A triglyceride (TG, triacylglycerol, TAG, or triacylglyceride) is an ester derived from glycerol and three fatty acids. Triglycerides are the main constituents of body fat in humans and other animals, as well as vegetable fat. They are also present in the blood to enable the bidirectional transference of adipose fat and blood glucose from the liver, and are a major component of human skin oils. (Wikipedia) De novo biosynthesis of triglycerides is also known as the phosphatidic acid pathway, and it is mainly associated with the liver and adipose tissue. All membrane-localized enzymes are coloured dark green in the image. First, dihydroxyacetone phosphate (or glycerone phosphate) from glycolysis is used by the cytosolic enzyme glycerol-3-phosphate dehydrogenase [NAD(+)] to synthesize sn-glycerol 3-phosphate. Second, the mitochondrial outer membrane enzyme glycerol-3-phosphate acyltransferase esterifies an acyl-group to the sn-1 position of sn-glycerol 3-phosphate to form 1-acyl-sn-glycerol 3-phosphate (lysophosphatidic acid or LPA). The next three steps are localized to the endoplasmic reticulum membrane. The enzyme 1-acyl-sn-glycerol-3-phosphate acyltransferase converts LPA into phosphatidic acid (1,2-diacyl-sn-glycerol 3-phosphate) by esterifying an acyl-group to the sn-2 position of the glycerol backbone. Next, magnesium-dependent phosphatidate phosphatase catalyzes the conversion of phosphatidic acid into diacylglycerol. Last, the enzyme diacylglycerol O-acyltransferase synthesizes triacylglycerol from diacylglycerol and a fatty acyl-CoA.

Reactions among these elements:
1. Dihydroxyacetone phosphate + NADH => Glycerol 3-phosphate + NAD; catalyst: Glycerol-3-phosphate dehydrogenase [NAD(+)], cytoplasmic (GPD1)
2. Myristoleoyl-CoA + Glycerol 3-phosphate => Coenzyme A + LysoPA(14:1(9Z)/0:0); catalyst: Glycerol-3-phosphate acyltransferase (GNPAT)
3. LysoPA(14:1(9Z)/0:0) + Tetracosanoyl-CoA   => Coenzyme A + PA(14:1(9Z)/24:0); catalyst: 1-Acyl-sn-glycerol-3-phosphate acyltransferase (AGPAT1)
4. PA(14:1(9Z)/24:0) + Water => DG(14:1(9Z)/24:0/0:0) + Phosphate; catalyst: Phosphatidate phosphatase
5. DG(14:1(9Z)/24:0/0:0) + Linoleoyl-CoA => TG(14:1(9Z)/24:0/18:2(9Z,12Z)) + Coenzyme A; catalyst: Diacylglycerol O-acyltransferase

Proteins:
Glycerol-3-phosphate dehydrogenase [NAD(+)], cytoplasmic (GPD1, Q5EA88)

Metabolites:
Coenzyme A; DG(14:1(9Z)/24:0/0:0); Dihydroxyacetone phosphate; Glycerol 3-phosphate; Hydrogen Ion; Linoleoyl-CoA; LysoPA(14:1(9Z)/0:0); Myristoleoyl-CoA; NAD; NADH; PA(14:1(9Z)/24:0); Phosphate; Tetracosanoyl-CoA  ; TG(14:1(9Z)/24:0/18:2(9Z,12Z)); Water

References:
PMID 16305752, PMID 16276094, PMID 11860120, PMID 19393038, PMID 11827942, PMID 12077321